Organism: Homo sapiens
Category: Metabolic

## Summary
A triglyceride (TG, triacylglycerol, TAG, or triacylglyceride) is an ester derived from glycerol and three fatty acids. Triglycerides are the main constituents of body fat in humans and other animals, as well as vegetable fat. They are also present in the blood to enable the bidirectional transference of adipose fat and blood glucose from the liver, and are a major component of human skin oils. (Wikipedia) De novo biosynthesis of triglycerides is also known as the phosphatidic acid pathway, and it is mainly associated with the liver and adipose tissue. All membrane-localized enzymes are coloured dark green in the image. First, dihydroxyacetone phosphate (or glycerone phosphate) from glycolysis is used by the cytosolic enzyme glycerol-3-phosphate dehydrogenase [NAD(+)] to synthesize sn-glycerol 3-phosphate. Second, the mitochondrial outer membrane enzyme glycerol-3-phosphate acyltransferase esterifies an acyl-group to the sn-1 position of sn-glycerol 3-phosphate to form 1-acyl-sn-glycerol 3-phosphate (lysophosphatidic acid or LPA). The next three steps are localized to the endoplasmic reticulum membrane. The enzyme 1-acyl-sn-glycerol-3-phosphate acyltransferase converts LPA into phosphatidic acid (1,2-diacyl-sn-glycerol 3-phosphate) by esterifying an acyl-group to the sn-2 position of the glycerol backbone. Next, magnesium-dependent phosphatidate phosphatase catalyzes the conversion of phosphatidic acid into diacylglycerol. Last, the enzyme diacylglycerol O-acyltransferase synthesizes triacylglycerol from diacylglycerol and a fatty acyl-CoA.

## Steps
1. NADH + Dihydroxyacetone phosphate + Hydrogen Ion => NAD + Glycerol 3-phosphate; catalysed by Glycerol-3-phosphate dehydrogenase [NAD(+)], cytoplasmic (GPD1)
2. Octanoyl-CoA + Glycerol 3-phosphate => Coenzyme A + LPA(8:0/0:0); catalysed by Glycerol-3-phosphate acyltransferase 1, mitochondrial (GPAM)
3. LPA(8:0/0:0) + Isodocosanoyl-CoA => Coenzyme A + PA(8:0/i-22:0); catalysed by 1-acyl-sn-glycerol-3-phosphate acyltransferase alpha (AGPAT1)
4. Water + PA(8:0/i-22:0) => DG(8:0/i-22:0/0:0) + Phosphate; catalysed by Phosphatidate phosphatase LPIN1 (LPIN1)
5. Anteisoheneicosanoyl-CoA + DG(8:0/i-22:0/0:0) => Coenzyme A + TG(8:0/i-22:0/a-21:0); catalysed by Diacylglycerol O-acyltransferase 1 (DGAT1)

## Linked pathways
Glycolysis via Dihydroxyacetone phosphate

## Proteins
Glycerol-3-phosphate acyltransferase 1, mitochondrial (GPAM, Q9HCL2); Glycerol-3-phosphate dehydrogenase [NAD(+)], cytoplasmic (GPD1, P21695); 1-acyl-sn-glycerol-3-phosphate acyltransferase alpha (AGPAT1, Q99943); Diacylglycerol O-acyltransferase 1 (DGAT1, O75907); Phosphatidate phosphatase LPIN1 (LPIN1, Q14693)

## Metabolites
Anteisoheneicosanoyl-CoA; Coenzyme A; DG(8:0/i-22:0/0:0); Dihydroxyacetone phosphate; Glycerol 3-phosphate; Hydrogen Ion; Isodocosanoyl-CoA; LPA(8:0/0:0); NAD; NADH; Octanoyl-CoA; PA(8:0/i-22:0); Phosphate; TG(8:0/i-22:0/a-21:0); Water

## References
PMID 18238778, PMID 21873652, PMID 16214399, PMID 8944226, PMID 24549054, PMID 7772607, PMID 14702039, PMID 17974005

Pathway: De Novo Triacylglycerol Biosynthesis TG(8:0/i-22:0/a-21:0) (SMP0037822, PW038725)